# Biosynthesis of cofactors - Chelativorans sp. AA-79 (part 2 of 2)
KEGG pathway chea01240
Organism: Chelativorans sp. AA-79 (Prokaryotes > Bacteria > Alphaproteobacteria > Chelativorans)
Genes are placed on KEGG's reference pathway by orthology. The organism may not use every step.

Ubiquinone biosynthesis, O2-independent, prokaryotes, chorismate (+ polyprenyl-PP) => ubiquinol (module M00989, partly present):
Step 3: 4-Hydroxy-3-polyprenylbenzoate => 2-Polyprenylphenol. 2-Polyprenylphenol + CO2 <=> 4-Hydroxy-3-polyprenylbenzoate (R04985, EC 4.1.1.98). Catalysed by 4-hydroxy-3-polyprenylbenzoate decarboxylase: PVE73_21290; flavin prenyltransferase: PVE73_21295.
Step 4: 2-Polyprenylphenol => 2-Polyprenyl-6-hydroxyphenol. 2-Polyprenylphenol + Prephenate + Acceptor <=> 2-Polyprenyl-6-hydroxyphenol + Phenylpyruvate + CO2 + Reduced acceptor (R13439, EC 1.97.1.15). Catalysed by 2-(all-trans-polyprenyl)phenol 6-hydroxylase (prephenate) UbiU: PVE73_21280; 2-(all-trans-polyprenyl)phenol 6-hydroxylase (prephenate) UbiV: PVE73_21275.
Step 5: 2-Polyprenyl-6-hydroxyphenol => 2-Polyprenyl-6-methoxyphenol. 2-Polyprenyl-6-hydroxyphenol + S-Adenosyl-L-methionine <=> 2-Polyprenyl-6-methoxyphenol + S-Adenosyl-L-homocysteine (R08769, EC 2.1.1.222). Catalysed by 2-polyprenyl-6-hydroxyphenyl methylase / 3-demethylubiquinone-9 3-methyltransferase: ubiG (PVE73_23670).
Step 6: 2-Polyprenyl-6-methoxyphenol => 2-Methoxy-6-all-trans-polyprenyl-1,4-benzoquinol. 2-Polyprenyl-6-methoxyphenol + Prephenate + Acceptor <=> 2-Methoxy-6-all-trans-polyprenyl-1,4-benzoquinol + Phenylpyruvate + CO2 + Reduced acceptor (R13440, EC 1.97.1.15). Catalysed by 2-(all-trans-polyprenyl)phenol 6-hydroxylase (prephenate) UbiU: PVE73_21280; 2-(all-trans-polyprenyl)phenol 6-hydroxylase (prephenate) UbiV: PVE73_21275.
Step 7: 2-Methoxy-6-all-trans-polyprenyl-1,4-benzoquinol => 5-Methoxy-2-methyl-3-(all-trans-polyprenyl)benzene-1,4-diol. S-Adenosyl-L-methionine + 2-Methoxy-6-all-trans-polyprenyl-1,4-benzoquinol <=> S-Adenosyl-L-homocysteine + 5-Methoxy-2-methyl-3-(all-trans-polyprenyl)benzene-1,4-diol (R09737, EC 2.1.1.201). Catalysed by demethylmenaquinone methyltransferase / 2-methoxy-6-polyprenyl-1,4-benzoquinol methylase: ubiE (PVE73_25795).
Step 8: 5-Methoxy-2-methyl-3-(all-trans-polyprenyl)benzene-1,4-diol => 3-Demethylubiquinol. 5-Methoxy-2-methyl-3-(all-trans-polyprenyl)benzene-1,4-diol + Prephenate + Acceptor <=> 3-Demethylubiquinol + Phenylpyruvate + CO2 + Reduced acceptor (R13441, EC 1.97.1.15). Catalysed by 2-(all-trans-polyprenyl)phenol 6-hydroxylase (prephenate) UbiU: PVE73_21280; 2-(all-trans-polyprenyl)phenol 6-hydroxylase (prephenate) UbiV: PVE73_21275.
Step 9: 3-Demethylubiquinol => Ubiquinol. S-Adenosyl-L-methionine + 3-Demethylubiquinol <=> S-Adenosyl-L-homocysteine + Ubiquinol (R12657, EC 2.1.1.64). Catalysed by 2-polyprenyl-6-hydroxyphenyl methylase / 3-demethylubiquinone-9 3-methyltransferase: ubiG.

De novo pyrimidine biosynthesis, glutamine (+ PRPP) => UMP (module M00051, partly present):
Step 1: L-Glutamine => Carbamoyl phosphate. 2 ATP + L-Glutamine + HCO3- + H2O <=> 2 ADP + Orthophosphate + L-Glutamate + Carbamoyl phosphate (R00575, EC 6.3.5.5). Catalysed by carbamoyl-phosphate synthase large subunit: carB (PVE73_09885); carbamoyl-phosphate synthase small subunit: carA (PVE73_09955).
Step 2: Carbamoyl phosphate => N-Carbamoyl-L-aspartate. Carbamoyl phosphate + L-Aspartate <=> Orthophosphate + N-Carbamoyl-L-aspartate (R01397, EC 2.1.3.2). Catalysed by aspartate carbamoyltransferase catalytic subunit: PVE73_12720.
Step 3: N-Carbamoyl-L-aspartate => (S)-Dihydroorotate. (S)-Dihydroorotate + H2O <=> N-Carbamoyl-L-aspartate (R01993, EC 3.5.2.3). Catalysed by dihydroorotase: pyrC (PVE73_10045), PVE73_12715, PVE73_22810, PVE73_27425.
Step 4: (S)-Dihydroorotate => Orotate. (S)-Dihydroorotate + Quinone <=> Orotate + Hydroquinone (R01868, EC 1.3.5.2). Catalysed by dihydroorotate dehydrogenase: PVE73_23335.
Step 5: Orotate + 5-Phospho-alpha-D-ribose 1-diphosphate => Orotidine 5'-phosphate. Orotidine 5'-phosphate + Diphosphate <=> Orotate + 5-Phospho-alpha-D-ribose 1-diphosphate (R01870, EC 2.4.2.10). Catalysed by orotate phosphoribosyltransferase: PVE73_10050.
Step 6: Orotidine 5'-phosphate => UMP. Orotidine 5'-phosphate <=> UMP + CO2 (R00965, EC 4.1.1.23). Catalysed by orotidine-5'-phosphate decarboxylase: pyrF (PVE73_18915).

Siroheme biosynthesis, glutamyl-tRNA => siroheme (module M00846, partly present):
Step 1: L-Glutamyl-tRNA(Glu) => (S)-4-Amino-5-oxopentanoate. Reaction R04109. No gene is listed for this step.
Step 2: (S)-4-Amino-5-oxopentanoate => 5-Aminolevulinate. Reaction R02272. No gene is listed for this step.
Step 3: 5-Aminolevulinate => Porphobilinogen. Reaction R00036 (hemB), as in step 4 of module M00121.
Step 4: Porphobilinogen => Hydroxymethylbilane. Reaction R00084 (hemC), as in step 5 of module M00121.
Step 5: Hydroxymethylbilane => Uroporphyrinogen III. Reaction R03165 (PVE73_03090), as in step 6 of module M00121.
Step 6: Uroporphyrinogen III => Precorrin 2. 2 S-Adenosyl-L-methionine + Uroporphyrinogen III <=> 2 S-Adenosyl-L-homocysteine + Precorrin 2 (R03194, EC 2.1.1.107). Catalysed by uroporphyrin-III C-methyltransferase / precorrin-2 dehydrogenase / sirohydrochlorin ferrochelatase: cysG (PVE73_25460).
Step 7: Precorrin 2 => Sirohydrochlorin. Precorrin 2 + NAD+ <=> Sirohydrochlorin + NADH + H+ (R03947, EC 1.3.1.76). Catalysed by uroporphyrin-III C-methyltransferase / precorrin-2 dehydrogenase / sirohydrochlorin ferrochelatase: cysG.
Step 8: Sirohydrochlorin => Siroheme. Siroheme + 2 H+ <=> Fe2+ + Sirohydrochlorin (R02864, EC 4.99.1.4). Catalysed by uroporphyrin-III C-methyltransferase / precorrin-2 dehydrogenase / sirohydrochlorin ferrochelatase: cysG.

Pyridoxal phosphate biosynthesis, erythrose-4P => pyridoxal-P (module M00124, partly present):
Step 1: D-Erythrose 4-phosphate <=> 4-Phospho-D-erythronate. Reaction R01825. No gene is listed for this step.
Step 2: 4-Phospho-D-erythronate <=> 2-Oxo-3-hydroxy-4-phosphobutanoate. Reaction R04210. No gene is listed for this step.
Step 3: 2-Oxo-3-hydroxy-4-phosphobutanoate <=> O-Phospho-4-hydroxy-L-threonine. O-Phospho-4-hydroxy-L-threonine + 2-Oxoglutarate <=> 2-Oxo-3-hydroxy-4-phosphobutanoate + L-Glutamate (R05085, EC 2.6.1.52). Catalysed by phosphoserine aminotransferase: PVE73_03300.
Step 4: O-Phospho-4-hydroxy-L-threonine => 2-Amino-3-oxo-4-phosphonooxybutyrate. O-Phospho-4-hydroxy-L-threonine + NAD+ <=> 2-Amino-3-oxo-4-phosphonooxybutyrate + NADH + H+ (R05681, EC 1.1.1.262). Catalysed by 4-hydroxythreonine-4-phosphate dehydrogenase: pdxA (PVE73_16080), PVE73_22120.
Step 5: 2-Amino-3-oxo-4-phosphonooxybutyrate => 3-Amino-2-oxopropyl phosphate. 2-Amino-3-oxo-4-phosphonooxybutyrate <=> 3-Amino-2-oxopropyl phosphate + CO2 (R07406, EC 1.1.1.262). Catalysed by 4-hydroxythreonine-4-phosphate dehydrogenase: pdxA, PVE73_22120.
Step 6: 3-Amino-2-oxopropyl phosphate => Pyridoxine phosphate. 3-Amino-2-oxopropyl phosphate + 1-Deoxy-D-xylulose 5-phosphate <=> Pyridoxine phosphate + Orthophosphate + 2 H2O (R05838, EC 2.6.99.2). Catalysed by pyridoxine 5-phosphate synthase: PVE73_10910.
Step 7: Pyridoxine phosphate => Pyridoxal phosphate. Pyridoxine phosphate + Oxygen <=> Hydrogen peroxide + Pyridoxal phosphate (R00278, EC 1.4.3.5). Catalysed by pyridoxamine 5'-phosphate oxidase: pdxH (PVE73_17330).

Thiamine biosynthesis, prokaryotes, AIR (+ DXP/glycine) => TMP/TPP (module M00895, partly present):
Step 1: Sulfur-carrier protein => Adenylyl-[sulfur-carrier protein]. Reaction R07459. No gene is listed for this step.
Step 2: Adenylyl-[sulfur-carrier protein] => Thiocarboxy-[sulfur-carrier protein]. Reaction R07461. No gene is listed for this step.
Step 3: New starting compound: Glycine => Iminoglycine. Glycine + Oxygen <=> Iminoglycine + Hydrogen peroxide (R07463, EC 1.4.3.19). Catalysed by glycine oxidase: thiO (PVE73_22835).
Step 4: 1-Deoxy-D-xylulose 5-phosphate + Iminoglycine + Thiocarboxy-[sulfur-carrier protein] => 2-[(2R,5Z)-2-Carboxy-4-methylthiazol-5(2H)-ylidene]ethyl phosphate. 1-Deoxy-D-xylulose 5-phosphate + Iminoglycine + Thiocarboxy-[sulfur-carrier protein] <=> 2-[(2R,5Z)-2-Carboxy-4-methylthiazol-5(2H)-ylidene]ethyl phosphate + Sulfur-carrier protein + 2 H2O (R10247, EC 2.8.1.10). Catalysed by thiazole synthase: PVE73_22845.
Step 5: 2-[(2R,5Z)-2-Carboxy-4-methylthiazol-5(2H)-ylidene]ethyl phosphate => 2-(2-Carboxy-4-methylthiazol-5-yl)ethyl phosphate. Reaction R09977. No gene is listed for this step.
Step 6: New starting compound: Aminoimidazole ribotide => 4-Amino-2-methyl-5-(phosphooxymethyl)pyrimidine. Aminoimidazole ribotide + S-Adenosyl-L-methionine <=> 4-Amino-2-methyl-5-(phosphooxymethyl)pyrimidine + 5'-Deoxyadenosine + L-Methionine + Formate + CO (R03472, EC 4.1.99.17). Catalysed by phosphomethylpyrimidine synthase: thiC (PVE73_22830).
Step 7: 4-Amino-2-methyl-5-(phosphooxymethyl)pyrimidine => 4-Amino-5-hydroxymethyl-2-methylpyrimidine diphosphate. ATP + 4-Amino-2-methyl-5-(phosphooxymethyl)pyrimidine <=> ADP + 4-Amino-5-hydroxymethyl-2-methylpyrimidine diphosphate (R04509, EC 2.7.4.7). Catalysed by hydroxymethylpyrimidine/phosphomethylpyrimidine kinase: PVE73_22855.
Step 8: 4-Amino-5-hydroxymethyl-2-methylpyrimidine diphosphate + 2-(2-Carboxy-4-methylthiazol-5-yl)ethyl phosphate => Thiamin monophosphate. 4-Amino-5-hydroxymethyl-2-methylpyrimidine diphosphate + 2-(2-Carboxy-4-methylthiazol-5-yl)ethyl phosphate <=> Thiamin monophosphate + Diphosphate + CO2 (R10712, EC 2.5.1.3). Catalysed by thiamine-phosphate pyrophosphorylase: PVE73_03195, PVE73_22850.
Step 9: Thiamin monophosphate => Thiamin diphosphate. Reaction R00617. No gene is listed for this step.

Pantothenate biosynthesis, valine/L-aspartate => pantothenate (module M00119, partly present):
Step 1: L-Valine <=> 3-Methyl-2-oxobutanoic acid. L-Valine + 2-Oxoglutarate <=> 3-Methyl-2-oxobutanoic acid + L-Glutamate (R01214, EC 2.6.1.42). Catalysed by branched-chain amino acid aminotransferase: PVE73_17455.
Step 2: 3-Methyl-2-oxobutanoic acid => 2-Dehydropantoate. 5,10-Methylenetetrahydrofolate + 3-Methyl-2-oxobutanoic acid + H2O <=> Tetrahydrofolate + 2-Dehydropantoate (R01226, EC 2.1.2.11). Catalysed by 3-methyl-2-oxobutanoate hydroxymethyltransferase: panB (PVE73_06370), PVE73_20335.
Step 3: 2-Dehydropantoate => (R)-Pantoate. (R)-Pantoate + NADP+ <=> 2-Dehydropantoate + NADPH + H+ (R02472, EC 1.1.1.169). Catalysed by 2-dehydropantoate 2-reductase: PVE73_25355.
Step 4: New starting compound: L-Aspartate => beta-Alanine. Reaction R00489. No gene is listed for this step.
Step 5: (R)-Pantoate + beta-Alanine => Pantothenate. ATP + (R)-Pantoate + beta-Alanine <=> AMP + Diphosphate + Pantothenate (R02473, EC 6.3.2.1). Catalysed by pantoate--beta-alanine ligase: panC (PVE73_06365).

Further reactions:
Hydrogenobyrinate a,c diamide => Cob(II)yrinate a,c diamide. Hydrogenobyrinate a,c diamide + Cobalt ion + ATP + H2O <=> Cob(II)yrinate a,c diamide + Orthophosphate + ADP + H+ (R05227, EC 6.6.1.2). Catalysed by cobaltochelatase CobS: cobS (PVE73_03660); cobaltochelatase CobT: cobT (PVE73_03650).
Demethylmenaquinol => Menaquinol. Demethylmenaquinol + S-Adenosyl-L-methionine <=> Menaquinol + S-Adenosyl-L-homocysteine (R09736, EC 2.1.1.163). Catalysed by demethylmenaquinone methyltransferase / 2-methoxy-6-polyprenyl-1,4-benzoquinol methylase: ubiE.
2-Polyprenyl-6-methoxyphenol => 2-Methoxy-6-all-trans-polyprenyl-1,4-benzoquinol. 2-Polyprenyl-6-methoxyphenol + Oxygen <=> 2-Methoxy-6-all-trans-polyprenyl-1,4-benzoquinol + H2O (R12658, EC 1.14.13.-). Catalysed by 2-octaprenyl-6-methoxyphenol hydroxylase: PVE73_02925, PVE73_13165.
Cob(II)yrinate a,c diamide => Adenosyl cobyrinate a,c diamide. 2 ATP + 2 Cob(II)yrinate a,c diamide + [Reduced NADPH---hemoprotein reductase] <=> 2 Triphosphate + 2 Adenosyl cobyrinate a,c diamide + [Oxidized NADPH---hemoprotein reductase] (R12184, EC 2.5.1.17). Catalysed by cob(I)alamin adenosyltransferase: PVE73_03830.
Adenosyl cobyrinate a,c diamide => Adenosyl cobyrinate hexaamide. Adenosyl cobyrinate a,c diamide + 4 L-Glutamine + 4 ATP + 4 H2O <=> Adenosyl cobyrinate hexaamide + 4 L-Glutamate + 4 Orthophosphate + 4 ADP (R05225, EC 6.3.5.10). Catalysed by adenosylcobyric acid synthase: PVE73_11150.
Dimethylbenzimidazole => N1-(5-Phospho-alpha-D-ribosyl)-5,6-dimethylbenzimidazole. Nicotinate D-ribonucleotide + Dimethylbenzimidazole <=> Nicotinate + N1-(5-Phospho-alpha-D-ribosyl)-5,6-dimethylbenzimidazole + H+ (R04148, EC 2.4.2.21). Catalysed by nicotinate-nucleotide--dimethylbenzimidazole phosphoribosyltransferase: PVE73_13990.
Coproporphyrin III => Fe-coproporphyrin III. Fe-coproporphyrin III + 2 H+ <=> Coproporphyrin III + Fe2+ (R11329, EC 4.99.1.9). Catalysed by protoporphyrin/coproporphyrin ferrochelatase: hemH.
Glycine => 5-Aminolevulinate. Succinyl-CoA + Glycine <=> 5-Aminolevulinate + CoA + CO2 (R00830, EC 2.3.1.37). Catalysed by 5-aminolevulinate synthase: hemA (PVE73_23305).
D-Glucose 1-phosphate => UDP-glucose. UTP + D-Glucose 1-phosphate <=> Diphosphate + UDP-glucose (R00289, EC 2.7.7.9). Catalysed by UTP--glucose-1-phosphate uridylyltransferase: galU (PVE73_05210), PVE73_19045.
UDP-glucose => UDP-glucuronate. UDP-glucose + H2O + 2 NAD+ <=> UDP-glucuronate + 2 NADH + 2 H+ (R00286, EC 1.1.1.22). Catalysed by UDPglucose 6-dehydrogenase: PVE73_04460.
L-Gulonate => L-Gulono-1,4-lactone. L-Gulono-1,4-lactone + H2O <=> L-Gulonate (R02933, EC 3.1.1.17). Catalysed by gluconolactonase: PVE73_22195.
Thiamine => Thiamin diphosphate. ATP + Thiamine <=> AMP + Thiamin diphosphate (R00619, EC 2.7.6.2). Catalysed by thiamine pyrophosphokinase: PVE73_02765.
Phosphoenolpyruvate => (2R)-O-Phospho-3-sulfolactate. (2R)-O-Phospho-3-sulfolactate <=> Sulfite + Phosphoenolpyruvate (R07476, EC 4.4.1.19). Catalysed by phosphosulfolactate synthase: PVE73_27420.
3-Aminopropanal => beta-Alanine. 3-Aminopropanal + NAD+ + H2O <=> beta-Alanine + NADH + H+ (R00904, EC 1.2.1.3). Catalysed by aldehyde dehydrogenase (NAD+): PVE73_22225, PVE73_22615, PVE73_23460.
Chorismate => 4-Amino-4-deoxychorismate. Chorismate + L-Glutamine <=> 4-Amino-4-deoxychorismate + L-Glutamate (R01716, EC 2.6.1.85). Catalysed by para-aminobenzoate synthetase component I: PVE73_05260.
Phylloquinone => Phylloquinol. Phylloquinone + NADH + H+ <=> Phylloquinol + NAD+ (R03816, EC 1.6.5.2). Catalysed by NAD(P)H dehydrogenase (quinone): wrbA (PVE73_12625); NAD(P)H dehydrogenase (quinone): PVE73_07000, PVE73_10915, PVE73_27850.
Heme => Heme O. Heme + H2O + trans,trans-Farnesyl diphosphate <=> Heme O + Diphosphate (R07411, EC 2.5.1.141). Catalysed by heme o synthase: PVE73_17225.
Heme O => Heme A. Heme O + H2O + 2 Acceptor <=> Heme A + 2 Reduced acceptor (R07412, EC 1.17.99.9). Catalysed by heme a synthase: PVE73_12065.
GTP => 7,8-Dihydroneopterin 3'-triphosphate. GTP + H2O <=> 7,8-Dihydroneopterin 3'-triphosphate + Formate (R00424, EC 3.5.4.16). Catalysed by GTP cyclohydrolase IA: folE.
4-Methyl-5-(2-phosphooxyethyl)thiazole + 4-Amino-5-hydroxymethyl-2-methylpyrimidine diphosphate => Thiamin monophosphate. 4-Amino-5-hydroxymethyl-2-methylpyrimidine diphosphate + 4-Methyl-5-(2-phosphooxyethyl)thiazole <=> Diphosphate + Thiamin monophosphate (R03223, EC 2.5.1.3). Catalysed by thiamine-phosphate pyrophosphorylase: PVE73_03195, PVE73_22850.
Menaquinone => Menaquinol. Menaquinone + H+ + NADH <=> Menaquinol + NAD+ (R02964, EC 1.6.5.2). Catalysed by NAD(P)H dehydrogenase (quinone): wrbA; NAD(P)H dehydrogenase (quinone): PVE73_07000, PVE73_10915, PVE73_27850.
NAD+ => NADP+. ATP + NAD+ <=> ADP + NADP+ (R00104, EC 2.7.1.23). Catalysed by NAD+ kinase: PVE73_14255.
Dihydrofolate <=> Folate. Dihydrofolate + NAD+ <=> Folate + NADH + H+ (R02235, EC 1.5.1.3). Catalysed by dihydrofolate reductase: PVE73_10825.
Folate => Tetrahydrofolate. Tetrahydrofolate + 2 NAD+ <=> Folate + 2 NADH + 2 H+ (R00937, EC 1.5.1.3). Catalysed by dihydrofolate reductase: PVE73_10825.
Tetrahydrofolate <=> THF-L-glutamate. ATP + Tetrahydrofolate + L-Glutamate <=> ADP + Orthophosphate + THF-L-glutamate (R00942, EC 6.3.2.17). Catalysed by dihydrofolate synthase / folylpolyglutamate synthase: PVE73_19030.
Folate => Tetrahydrofolate. Tetrahydrofolate + 2 NADP+ <=> Folate + 2 NADPH + 2 H+ (R00940, EC 1.5.1.3). Catalysed by dihydrofolate reductase: PVE73_10825.
Dihydrofolate <=> Folate. Dihydrofolate + NADP+ <=> Folate + NADPH + H+ (R02236, EC 1.5.1.3). Catalysed by dihydrofolate reductase: PVE73_10825.
UDP-glucuronate <=> UDP-D-galacturonate (R01385, EC 5.1.3.6). Catalysed by UDP-glucuronate 4-epimerase: PVE73_23930.
4-Amino-5-hydroxymethyl-2-methylpyrimidine => 4-Amino-2-methyl-5-(phosphooxymethyl)pyrimidine. ATP + 4-Amino-5-hydroxymethyl-2-methylpyrimidine <=> ADP + 4-Amino-2-methyl-5-(phosphooxymethyl)pyrimidine (R03471, EC 2.7.1.49). Catalysed by hydroxymethylpyrimidine/phosphomethylpyrimidine kinase: PVE73_22855.
Enzyme N6-(dihydrolipoyl)lysine <=> Enzyme N6-(lipoyl)lysine. Enzyme N6-(dihydrolipoyl)lysine + NAD+ <=> Enzyme N6-(lipoyl)lysine + NADH + H+ (R07618, EC 1.8.1.4). Catalysed by dihydrolipoyl dehydrogenase: lpdA (PVE73_02735), lpdA (PVE73_13530).
Pyridoxal <=> Pyridoxal phosphate. ATP + Pyridoxal <=> ADP + Pyridoxal phosphate (R00174, EC 2.7.1.35). Catalysed by pyridoxine kinase: pdxY (PVE73_02855).
L-Methionine => S-Adenosyl-L-methionine. Orthophosphate + Diphosphate + S-Adenosyl-L-methionine <=> ATP + L-Methionine + H2O (R00177, EC 2.5.1.6). Catalysed by S-adenosylmethionine synthetase: metK (PVE73_25065).
Nicotinamide => Nicotinate. Nicotinamide + H2O <=> Nicotinate + Ammonia (R01268, EC 3.5.1.19). Catalysed by nicotinamidase/pyrazinamidase: pncA (PVE73_03060).
Nicotinate => Nicotinate D-ribonucleotide. Nicotinate D-ribonucleotide + Diphosphate + ADP + Orthophosphate <=> Nicotinate + 5-Phospho-alpha-D-ribose 1-diphosphate + ATP + H2O + H+ (R01724, EC 6.3.4.21). Catalysed by nicotinate phosphoribosyltransferase: pncB (PVE73_12945).
Cob(I)alamin => Cobamide coenzyme. ATP + Cob(I)alamin <=> Triphosphate + Cobamide coenzyme (R01492, EC 2.5.1.17). Catalysed by cob(I)alamin adenosyltransferase: PVE73_03830.
Pyridoxine <=> Pyridoxine phosphate. ATP + Pyridoxine <=> ADP + Pyridoxine phosphate (R01909, EC 2.7.1.35). Catalysed by pyridoxine kinase: pdxY.
3-(4-Hydroxyphenyl)pyruvate => Homogentisate. 3-(4-Hydroxyphenyl)pyruvate + Oxygen <=> Homogentisate + CO2 (R02521, EC 1.13.11.27). Catalysed by 4-hydroxyphenylpyruvate dioxygenase: hppD (PVE73_10075).
L-Cysteine => [Enzyme]-S-sulfanylcysteine. [Enzyme]-cysteine + L-Cysteine <=> [Enzyme]-S-sulfanylcysteine + L-Alanine (R07460, EC 2.8.1.7). Catalysed by cysteine desulfurase: PVE73_14310.
7,8-Dihydrobiopterin => Tetrahydrobiopterin. Tetrahydrobiopterin + NADP+ <=> 7,8-Dihydrobiopterin + NADPH + H+ (R11765, EC 1.5.1.3). Catalysed by dihydrofolate reductase: PVE73_10825.
THF-polyglutamate <=> THF-polyglutamate. ATP + THF-polyglutamate(n) + L-Glutamate <=> ADP + Orthophosphate + THF-polyglutamate(n+1) (R04241, EC 6.3.2.17). Catalysed by dihydrofolate synthase / folylpolyglutamate synthase: PVE73_19030.

Other genes on the map:
PVE73_21285: SCP2 sterol-binding domain-containing protein [K24843]

Modules complete in this genome:
Tetrahydrofolate biosynthesis, GTP => THF (M00126)
Adenine ribonucleotide biosynthesis, IMP => ADP,ATP (M00049)
Pyrimidine ribonucleotide biosynthesis, UMP => UDP/UTP,CDP/CTP (M00052)
C1-unit interconversion, prokaryotes (M00140)
NAD biosynthesis, aspartate => quinolinate => NAD (M00115)
Glutathione biosynthesis, glutamate => glutathione (M00118)
Coenzyme A biosynthesis, pantothenate => CoA (M00120)
Lipoic acid biosynthesis, plants and bacteria, octanoyl-ACP => dihydrolipoyl-E2/H (M00881)
Molybdenum cofactor biosynthesis, GTP => molybdenum cofactor (M00880)
